EMBL GEMs Facklamia languida CCUG 37842: Nucleotides and nucleic acids
Organism: Facklamia languida CCUG 37842
3 reactions and 1 gene.
The model file names no subsystems; reactions are grouped by the subsystem or pathway that their identifiers have in BiGG, VMH, KEGG or MetaCyc, so a group may be only a fragment of its pathway.

- H2O + 3'-AMP -> Adenosine + Phosphate in the cytosol. 3  nucleotidase  3  AMP (EC 3.1.3.6), encoded by WP_006309317.1.
- H2O + 3'-cmp -> Cytidine + Phosphate in the cytosol. 3  nucleotidase  3  cMP (EC 3.1.3.6), encoded by WP_006309317.1.
- DTTP + NAD+ -> DTDP + H+ + NADP+ in the cytosol. NAD kinase  dTTP (EC 2.7.1.23), no gene assigned.